Generated from BioCyc Pathway/Genome Database (SystemsBioinformatics/pub-data): PWY-7221, PWY-7228, PWY-6125
Organism: Lactiplantibacillus plantarum WCFS1
5 reactions and 4 genes.
The model file names no subsystems; reactions are grouped by the subsystem or pathway that their identifiers have in BiGG, VMH, KEGG or MetaCyc, so a group may be only a fragment of its pathway.

reaction | equation | compartment | EC | gene rule | PMID
GDPKIN-RXN: ATP:nucleoside-diphosphate phosphatransferase | GDP + ATP => GTP + ADP | CCO-CYTOSOL | 2.7.4.6 | lp_0242 | -
IMP-DEHYDROG-RXN: IMP:NAD+ oxidoreductase | IMP + H2O + NAD+ <=> XMP + NADH + H+ | CCO-CYTOSOL | 1.1.1.205 | - | -
GMP-SYN-NH3-RXN: Xanthosine-5'-phosphate:ammonia ligase (AMP-forming) | XMP + ammonium + ATP => GMP + AMP + diphosphate + 2 H+ | CCO-CYTOSOL | - | lp_0914 | -
GUANYL-KIN-RXN: ATP:(d)GMP phosphotransferase | ATP + GMP <=> ADP + GDP | CCO-CYTOSOL | 2.7.4.8 | (lp_0866) or (lp_1612) | -
GMP-SYN-GLUT-RXN: Xanthosine-5'-phosphate:L-glutamine amido-ligase (AMP-forming) | XMP + H2O + L-glutamine + ATP => 2 H+ + L-glutamate + GMP + diphosphate + AMP | CCO-CYTOSOL | 6.3.5.2 | lp_0914 | -

Genes: lp_0242, lp_0866, lp_1612, lp_0914